De Novo Triacylglycerol Biosynthesis TG(10:0/12:0/i-13:0) (SMP0101263, PW102303)

Organism: Mus musculus
Category: Metabolic

Reactions and transport
1. NADH + Dihydroxyacetone phosphate + Hydrogen Ion => NAD + Glycerol 3-phosphate; enzyme: Glycerol-3-phosphate dehydrogenase [NAD(+)], cytoplasmic (Gpd1)
2. Decanoyl-CoA + Glycerol 3-phosphate => Coenzyme A + LPA(10:0/0:0); enzyme: Glycerol-3-phosphate acyltransferase 1, mitochondrial (Gpam)
3. Transport: LPA(10:0/0:0) [Mitochondrial Outer Membrane] => LPA(10:0/0:0) [Endoplasmic Reticulum Membrane]
4. Lauroyl-CoA + LPA(10:0/0:0) => Coenzyme A + PA(10:0/12:0); enzyme: 1-acyl-sn-glycerol-3-phosphate acyltransferase beta (Agpat2)
5. PA(10:0/12:0) + Water => DG(10:0/12:0/0:0) + Phosphate; enzyme: Phosphatidate phosphatase LPIN1 (Lpin1)
6. DG(10:0/12:0/0:0) + Isotridecanoyl-CoA => Coenzyme A + TG(10:0/12:0/i-13:0); enzyme: Diacylglycerol O-acyltransferase 1 (Dgat1)

Linked pathways
Glycolysis via Dihydroxyacetone phosphate

Proteins
Diacylglycerol O-acyltransferase 1 (Dgat1, Q9Z2A7); Glycerol-3-phosphate acyltransferase 1, mitochondrial (Gpam, Q61586); Phosphatidate phosphatase LPIN1 (Lpin1, Q91ZP3); 1-acyl-sn-glycerol-3-phosphate acyltransferase beta (Agpat2, Q8K3K7); Glycerol-3-phosphate dehydrogenase [NAD(+)], cytoplasmic (Gpd1, P13707)

Metabolites
Coenzyme A; DG(10:0/12:0/0:0); Decanoyl-CoA; Dihydroxyacetone phosphate; Glycerol 3-phosphate; Hydrogen Ion; Isotridecanoyl-CoA; LPA(10:0/0:0); Lauroyl-CoA; NAD; NADH; PA(10:0/12:0); Phosphate; TG(10:0/12:0/i-13:0); Water

Summary
A triglyceride (TG, triacylglycerol, TAG, or triacylglyceride) is an ester derived from glycerol and three fatty acids. Triglycerides are the main constituents of body fat in humans and other animals, as well as vegetable fat. They are also present in the blood to enable the bidirectional transference of adipose fat and blood glucose from the liver, and are a major component of human skin oils (Wikipedia). De novo biosynthesis of triglycerides is also known as the phosphatidic acid pathway, and it is mainly associated with the liver and adipose tissue. All membrane-localized enzymes are coloured dark green in the image. First, dihydroxyacetone phosphate (or glycerone phosphate) from glycolysis is used by the cytosolic enzyme glycerol-3-phosphate dehydrogenase [NAD(+)] to synthesize sn-glycerol 3-phosphate. Second, the mitochondrial outer membrane enzyme glycerol-3-phosphate acyltransferase esterifies an acyl-group to the sn-1 position of sn-glycerol 3-phosphate to form 1-acyl-sn-glycerol 3-phosphate (lysophosphatidic acid or LPA). The next three steps are localized to the endoplasmic reticulum membrane. The enzyme 1-acyl-sn-glycerol-3-phosphate acyltransferase converts LPA into phosphatidic acid (1,2-diacyl-sn-glycerol 3-phosphate) by esterifying an acyl-group to the sn-2 position of the glycerol backbone. Next, magnesium-dependent phosphatidate phosphatase catalyzes the conversion of phosphatidic acid into diacylglycerol. Last, the enzyme diacylglycerol O-acyltransferase synthesizes triacylglycerol from diacylglycerol and a fatty acyl-CoA.